AGORA2 Streptococcus pneumoniae GA58771: genome-scale metabolic model of Streptococcus pneumoniae GA58771 (version 2.01)
AGORA2 reconstructs the metabolism of human-associated microbes: drafts from KBase/ModelSEED refined with the DEMETER pipeline (Heinken et al. 2023, PMID 36658342).

The model has 1113 reactions, 956 metabolites and 629 genes. Metabolites by compartment: cytosol 809, extracellular space 147.

Subsystems (reactions, genes):
- Exchange/demand reaction: 160, 107
- Transport, extracellular: 143, 113
- Glycerophospholipid metabolism: 123, 16
- Fatty acid synthesis: 92, 3
- Nucleotide interconversion: 53, 25
- Cell wall biosynthesis: 52, 20
- Glycolysis/gluconeogenesis: 30, 29
- Folate metabolism: 23, 17
- Valine, leucine, and isoleucine metabolism: 22, 12
- Pyrimidine synthesis: 22, 15
- Ubiquinone and other terpenoid-quinone biosynthesis: 21, 0
- Methionine and cysteine metabolism: 20, 21
- Starch and sucrose metabolism: 19, 7
- Peptide metabolism: 18, 2
- Pentose phosphate pathway: 18, 18
- Pyruvate metabolism: 15, 18
- Aminosugar metabolism: 15, 20
- Arginine and proline metabolism: 14, 10
- Vitamin B12 metabolism: 11, 1
- Purine synthesis: 11, 9
- Vitamin B2 metabolism: 11, 9
- Glycine, serine, alanine, and threonine metabolism: 11, 8
- Phenylalanine metabolism: 11, 12
- NAD metabolism: 11, 9
- Galactose metabolism: 10, 14
- CoA synthesis: 9, 8
- Alanine and aspartate metabolism: 9, 10
- Terpenoid backbone biosynthesis: 9, 1
- Thiamine metabolism: 9, 12
- Lysine metabolism: 8, 7
- Tryptophan metabolism: 8, 11
- Plant polysaccharide degradation: 8, 1
- Purine catabolism: 7, 6
- Heme synthesis: 7, 2
- Pyrimidine catabolism: 7, 7
- Fructose and mannose metabolism: 7, 7
- Pentose and glucuronate interconversions: 6, 4
- Glutamate metabolism: 6, 5
- Glutathione metabolism: 5, 3
- Drug metabolism: 5, 3
- Squalene and cholesterol synthesis: 5, 5
- Vitamin B6 metabolism: 4, 5
- Butanoate metabolism: 4, 6
- Nucleotide salvage pathway: 4, 4
- Reactions with no subsystem: 4, 5
- Urea cycle: 4, 2
- Tetrahydrobiopterin metabolism: 3, 2
- Cholesterol metabolism: 3, 2
- Hyaluronan metabolism: 3, 0
- Inositol phosphate metabolism: 3, 1
- Propanoate metabolism: 3, 4
- Tyrosine metabolism: 3, 4
- Fatty acid oxidation: 2, 3
- Citric acid cycle: 2, 0
- Nucleotide sugar metabolism: 2, 2
- Lipopolysaccharide biosynthesis: 2, 2
- tRNA Charging: 2, 1
- ROS detoxification: 2, 2
- Benzoate degradation: 1, 1
- Ascorbate and aldarate metabolism: 1, 1
- Biotin metabolism: 1, 3
- Miscellaneous: 1, 1
- Biosynthesis of siderophore group nonribosomal peptides: 1, 1
- Glyoxylate and dicarboxylate metabolism: 1, 1
- Oxidative phosphorylation: 1, 1
- Lipoate metabolism: 1, 1
- Others: 1, 2
- Sulfur metabolism: 1, 2
- Methane metabolism: 1, 0
- Unassigned: 1, 3